218496.4 (emmamglass/PATHGENN): Phenylalanine, tyrosine and tryptophan biosynthesis
Organism: Tropheryma whipplei TW08/27
12 reactions and 12 genes.
The model file names no subsystems; reactions are grouped by the subsystem or pathway that their identifiers have in BiGG, VMH, KEGG or MetaCyc, so a group may be only a fragment of its pathway.
Identifiers like tws:TW396 are KEGG genes, often of other species, which seem to stand in for this genome's matching genes.

1. Shikimate 5-Dehydrogenase (rxn27110_c), EC 1.1.1.25, 1.1.1.282
   Shikimate + NADP ⇌ 3-Dehydroshikimate + NADPH + H+  (cytosol)
   Genes: tws:TW396

2. 3-DEHYDROQUINATE-DEHYDRATASE-RXN (rxn30580_c), EC 4.2.1.10
   5-Dehydroquinate ⇌ H2O + 3-Dehydroshikimate  (cytosol)
   Genes: tws:TW400

3. ATP:shikimate 3-phosphotransferase (rxn38710_c), EC 2.7.1.71
   ATP + Shikimate ⇌ 3-phosphoshikimate + ADP + H+  (cytosol)
   Genes: tws:TW398

4. 3-Phosphoshikimate 1-Carboxyvinyltransferase (rxn33166_c), EC 2.5.1.19
   Phosphoenolpyruvate + 3-phosphoshikimate → Phosphate + 5-O--1-Carboxyvinyl-3-phosphoshikimate  (cytosol)
   Genes: tws:TW194

5. Chorismate Synthase (rxn32460_c), EC 4.2.3.5
   5-O--1-Carboxyvinyl-3-phosphoshikimate → Phosphate + Chorismate  (cytosol)
   Genes: twh:TWT_372 or brv:CFK39_00005

6. Chorismate Mutase (rxn33299_c), EC 5.4.99.5
   Chorismate → Prephenate  (cytosol)
   Genes: twh:TWT_793

7. Prephenate Dehydrogenase (rxn33078_c), EC 1.3.1.12
   NAD + Prephenate → p-hydroxyphenylpyruvate + NADH + CO2  (cytosol)
   Genes: tws:TW060

8. ANS (rxn38043_c), EC 4.1.3.27
   L-Glutamine + Chorismate → Pyruvate + L-Glutamate + H+ + Anthranilate  (cytosol)
   Genes: twh:TWT_386

9. ANPRT (rxn38274_c), EC 2.4.2.18
   Anthranilate + PRPP → N-5-phosphoribosyl-anthranilate + PPi + H+  (cytosol)
   Genes: daa:AKL17_1428

10. Chorismate Pyruvate-Lyase (Amino-Accepting; Anthranilate-Forming) (rxn32242_c), EC 4.1.3.27
   NH3 + Chorismate → H2O + Pyruvate + H+ + Anthranilate  (cytosol)
   Genes: twh:TWT_386

11. Dahpsyn-Rxn.N (rxn38069_c), EC 2.5.1.54, 4.1.2.15
   H2O + Phosphoenolpyruvate + D-Erythrose4-phosphate → Phosphate + DAHP  (cytosol)
   Genes: twh:TWT_215

12. 3-Dehydroquinate-Synthase-Rxn.D (rxn32559_c), EC 4.2.3.4
   DAHP → 5-Dehydroquinate + Phosphate  (cytosol)
   Genes: tws:TW399